One subsystem of Path2Models BMID000000142540, a genome-scale metabolic model of Mycobacterium tuberculosis str. Beijing/NITR203: 10 reactions and 10 genes.
The model assigns no subsystems; reactions are grouped by the KEGG pathway of their KEGG reaction, so a group may be only a fragment of its pathway. Arrows are two-way because the pipeline did not curate directions.

1. D-fructose-1,6-bisphosphate D-glyceraldehyde-3-phosphate-lyase (glycerone-phosphate-forming), EC 4.1.2.13
   D-fructofuranose 1,6-bisphosphate(4-) ⇌ D-glyceraldehyde 3-phosphate + glycerone phosphate  (intracellular)
   Genes: J112_01950

2. D-glyceraldehyde-3-phosphate aldose-ketose-isomerase, EC 5.3.1.1
   glycerone phosphate ⇌ D-glyceraldehyde 3-phosphate  (intracellular)
   Genes: J112_07730

3. D-Fructose 1-phosphate D-glyceraldehyde-3-phosphate-lyase, EC 4.1.2.13
   D-glyceraldehyde + glycerone phosphate ⇌ D-fructofuranose 1-phosphate(2-)  (intracellular)
   Genes: J112_01950

4. L-Fuculose-1-phosphate lactaldehyde-lyase, EC 4.1.2.17
   (S)-lactaldehyde + glycerone phosphate ⇌ L-fuculose 1-phosphate(2-)  (intracellular)
   Genes: J112_03885

5. ATP:D-fructose-6-phosphate 1-phosphotransferase, EC 2.7.1.11
   H(+) + D-fructofuranose 1,6-bisphosphate(4-) + ADP ⇌ ATP + beta-D-fructofuranose 6-phosphate(2-)  (intracellular)
   Genes: J112_10860 or J112_16115 or J112_05935

6. D-Fructose-1,6-bisphosphate 1-phosphohydrolase, EC 3.1.3.11
   H2O + D-fructofuranose 1,6-bisphosphate(4-) ⇌ beta-D-fructofuranose 6-phosphate(2-) + phosphate  (intracellular)
   Genes: J112_05935 or J112_10860 or J112_16115

7. D-mannose-6-phosphate aldose-ketose-isomerase, EC 5.3.1.8
   beta-D-fructofuranose 6-phosphate(2-) ⇌ D-mannopyranose 6-phosphate(2-)  (intracellular)
   Genes: J112_17490

8. diphosphate:D-fructose-6-phosphate 1-phosphotransferase, EC 2.7.1.90
   H(+) + D-fructofuranose 1,6-bisphosphate(4-) + phosphate ⇌ diphosphate(3-) + beta-D-fructofuranose 6-phosphate(2-)  (intracellular)
   Genes: J112_05935 or J112_10860 or J112_16115

9. GDP-L-fucose:NADP+ 4-oxidoreductase (3,5-epimerizing), EC 1.1.1.271
   H(+) + GDP-4-dehydro-6-deoxy-alpha-D-mannose(2-) + NADPH ⇌ GDP-beta-L-fucose(2-) + NADP(+)  (intracellular)
   Genes: J112_08125

10. GDP-mannose 4,6-hydro-lyase (GDP-4-dehydro-6-deoxy-D-mannose-forming), EC 4.2.1.47
   H2O + GDP-4-dehydro-6-deoxy-alpha-D-mannose(2-) ⇌ GDP-alpha-D-mannose  (intracellular)
   Genes: J112_00620 or J112_08120

Subsystem: Fructose and mannose metabolism